One subsystem of Path2Models BMID000000142170, a genome-scale metabolic model of Clostridium stercorarium subsp. stercorarium (strain ATCC 35414 / DSM 8532 / NCIMB 11754): 1 reaction and 1 gene.
The model assigns no subsystems; reactions are grouped by the KEGG pathway of their KEGG reaction, so a group may be only a fragment of its pathway. Arrows are two-way because the pipeline did not curate directions.

- H(+) + beta-D-glucose 6-phosphate(2-) + ADP <=> ATP + D-glucopyranose in the intracellular. ATP:D-glucose 6-phosphotransferase (EC 2.7.1.1, 2.7.1.2), encoded by Cst_c02940.

Subsystem: Butirosin and neomycin biosynthesis